One subsystem of Generated by homology with MetaCyc database (JunGeng/Microbiota-D3), a genome-scale metabolic model of an organism or community that the file does not name: 4 reactions and 4 genes.

- ethanol + NAD+ <=> acetaldehyde + NADH + H+ in the system. alcohol dehydrogenase;ethanol dehydrogenase;NAD-dependent alcohol dehydrogenase;ethanol:NAD+ oxidoreductase (EC 1.1.1.1), encoded by WP_115639106.1.
- acetaldehyde + CoA + NAD+ <=> acetyl-CoA + NADH + H+ in the system. acetaldehyde dehydrogenase (acylating);acetaldehyde dehydrogenase (acetylating);acylating aldehyde dehydrogenase (EC 1.2.1.10), encoded by WP_115639106.1.
- acetyl-CoA + phosphate <=> acetyl phosphate + CoA in the system. phosphate acetyltransferase;phosphotransacetylase (EC 2.3.1.8), encoded by WP_003500891.1 or WP_003510627.1.
- acetate + ATP <=> acetyl phosphate + ADP in the system. acetate kinase (EC 2.7.2.1), encoded by WP_003510629.1.

Subsystem: acetylene degradation